AGORA2 Cutibacterium acnes HL087PA2: Beta-alanine metabolism
Organism: Cutibacterium acnes HL087PA2
6 reactions and 8 genes.

- 4-Aminobutanal + Water + Nicotinamide adenine dinucleotide → 4-Aminobutanoate + 2 proton + Nicotinamide adenine dinucleotide - reduced in the cytosol. Aminobutyraldehyde Dehydrogenase (EC 1.2.1.-, 1.2.1.19, 1.2.1.3), encoded by WP_002516030.1 or (HMPREF9580_RS01505 or WP_011183651.1).
- 4-Aminobutanal + Water + Nicotinamide adenine dinucleotide phosphate ⇌ 4-Aminobutanoate + 2 proton + Nicotinamide adenine dinucleotide phosphate - reduced in the cytosol. 4-Aminobutyraldehyde:nad[c]+ oxidoreductase (EC 1.2.1.3), encoded by WP_002516030.1.
- beta-Alanyl-CoA ⇌ proton + Ammonium + acryloyl-CoA(4-) in the cytosol. beta-Alanyl-CoA cmmonia-lyase, encoded by HMPREF9580_RS03720 or WP_002519413.1.
- beta-Aminopropion aldehyde + Water + Nicotinamide adenine dinucleotide → beta-alanine + 2 proton + Nicotinamide adenine dinucleotide - reduced in the cytosol. Beta-Aminopropion Aldehyde:NAD+ Oxidoreductase, encoded by WP_002516030.1.
- beta-Alanopine + Water + Nicotinamide adenine dinucleotide ⇌ beta-alanine + proton + Nicotinamide adenine dinucleotide - reduced + Pyruvate in the cytosol. N-(D-1-carboxyethyl)-beta-alanine:NAD+ oxidoreductase(beta-alanine-forming), encoded by HMPREF9580_RS09760.
- Water + N-Acetyl-beta-alanine ⇌ Acetate + beta-alanine in the cytosol. N-Acetyl-beta-alanine amidohydrolase, encoded by HMPREF9580_RS00750 or WP_002516723.1.

Genes: WP_002516030.1, HMPREF9580_RS01505, WP_011183651.1, HMPREF9580_RS03720, WP_002519413.1, HMPREF9580_RS09760, HMPREF9580_RS00750, WP_002516723.1